One subsystem of Generated by homology with MetaCyc database (JunGeng/Microbiota-D3), a genome-scale metabolic model of Pseudocoprococcus catus: 3 reactions and 3 genes.

- acryloyl-CoA + NADH + H+ => NAD+ + propanoyl-CoA in the system. acryloyl-CoA reductase (EC 1.3.1.95), encoded by WP_015514869.1.
- (R)-lactate + propanoyl-CoA <=> (R)-lactoyl-CoA + propanoate in the system. lactate CoA-transferase;(R)-lactate-CoA transferase (EC 2.8.3.1), encoded by WP_015513550.1 or WP_117528190.1.
- acetyl-CoA + propanoate <=> acetate + propanoyl-CoA in the system. propionate CoA-transferase;propanoate-CoA transferase (EC 2.8.3.1), encoded by WP_015513550.1 or WP_117528190.1.

Genes: WP_015513550.1, WP_117528190.1, WP_015514869.1

Subsystem: pyruvate fermentation to propanoate II (acrylate pathway)